output_orthofinder_from_ec042 (PaulineGHG/aucomana): CDP-diacylglycerol biosynthesis I
Organism: an organism or community that the file does not name
4 reactions and 4 genes.

reaction | equation | compartment | EC | gene rule | PMID
GLYC3PDEHYDROGBIOSYN-RXN: glycerol-3-phosphate dehydrogenase | glycerone phosphate + NAD(P)H + H+ → sn-glycerol 3-phosphate + NAD(P)+ | cytosol | - | EcHS_A3820 | -
RXN-1381: glycerol-3-phosphate acyltransferase | an acyl-CoA + sn-glycerol 3-phosphate → a 1-acyl-sn-glycerol 3-phosphate + coenzyme A | cytosol | - | EcHS_A4281 | -
RXN-1623: 1-acyl-glycerol-3-phosphate acyltransferase | an acyl-CoA + a 1-acyl-sn-glycerol 3-phosphate → a 1,2-diacyl-sn-glycerol 3-phosphate + coenzyme A | cytosol | - | EcHS_A3196 | -
CDPDIGLYSYN-RXN: phosphatidate cytidylyltransferase | H+ + CTP + a 1,2-diacyl-sn-glycerol 3-phosphate → a CDP-diacylglycerol + diphosphate | cytosol | - | EcHS_A0177 | -

Genes: EcHS_A0177, EcHS_A3820, EcHS_A4281, EcHS_A3196